Glutamate metabolism in Enterococcus faecalis SF28073
Subsystem of AGORA2 Enterococcus faecalis SF28073, a genome-scale metabolic model of Enterococcus faecalis SF28073, version 2.01. It holds 6 reactions and 7 genes.

1. glutamate racemase, EC 5.1.1.3
   D-Glutamate <=> L-glutamate  (cytosol)
   Genes: 1158624.3.911.peg

2. L-Alanine Transaminase, EC 2.6.1.2
   2-Oxoglutarate + L-alanine <=> L-glutamate + Pyruvate  (cytosol)
   Genes: 1158624.3.1102.peg

3. Glutamine Synthetase, EC 6.3.1.2
   ATP + L-glutamate + Ammonium => ADP + L-glutamine + proton + hydrogenphosphate  (cytosol)
   Genes: 1158624.3.1767_18.peg

4. L-Glutamate:NADP+ oxidoreductase (transaminating), EC 1.4.1.13
   2 L-glutamate + Nicotinamide adenine dinucleotide phosphate <=> 2-Oxoglutarate + L-glutamine + proton + Nicotinamide adenine dinucleotide phosphate - reduced  (cytosol)
   Genes: (UCM_RS10765 or UCM_RS10865) and unknown gene

5. glutamate synthase (NADH2), EC 1.4.1.13
   2-Oxoglutarate + L-glutamine + proton + Nicotinamide adenine dinucleotide - reduced => 2 L-glutamate + Nicotinamide adenine dinucleotide  (cytosol)
   Genes: 1158624.3.2059_2.peg or 1158624.3.2080_2.peg

6. 1-pyrroline-5-carboxylate dehydrogenase, EC 1.5.1.12
   1-Pyrroline-5-carboxylate + 2 Water + Nicotinamide adenine dinucleotide => L-glutamate + proton + Nicotinamide adenine dinucleotide - reduced  (cytosol)

Genes: 1158624.3.1102.peg, 1158624.3.1767_18.peg, UCM_RS10765, UCM_RS10865, 1158624.3.911.peg, 1158624.3.2059_2.peg, 1158624.3.2080_2.peg